# Alanine, aspartate and glutamate metabolism - kgo
KEGG pathway kgo00250
Organism: kgo
Projected from a reference pathway through KEGG orthologs, so not all of it need apply to this organism.
Class: Metabolism > Amino acid metabolism

## Reactions
L-Glutamate <=> Ammonia + 2-Oxoglutarate. L-Glutamate + NADP+ + H2O <=> 2-Oxoglutarate + Ammonia + NADPH + H+ (R00248, EC 1.4.1.4). Catalysed by glutamate dehydrogenase (NADP+): CEW81_14305.
L-Glutamate => L-Glutamine. ATP + L-Glutamate + Ammonia <=> ADP + Orthophosphate + L-Glutamine (R00253, EC 6.3.1.2). Catalysed by glutamine synthetase: glnA (CEW81_24665).
L-Glutamine => 5-Phosphoribosylamine. 5-Phosphoribosylamine + Diphosphate + L-Glutamate <=> L-Glutamine + 5-Phospho-alpha-D-ribose 1-diphosphate + H2O (R01072, EC 2.4.2.14). Catalysed by amidophosphoribosyltransferase: CEW81_07445.
L-Alanine <=> Pyruvate. L-Alanine + 2-Oxoglutarate <=> Pyruvate + L-Glutamate (R00258, EC 2.6.1.2). Catalysed by alanine-synthesizing transaminase: CEW81_07630.
L-Aspartate => N-Carbamoyl-L-aspartate. Carbamoyl phosphate + L-Aspartate <=> Orthophosphate + N-Carbamoyl-L-aspartate (R01397, EC 2.1.3.2). Catalysed by aspartate carbamoyltransferase regulatory subunit: CEW81_22010.
L-Aspartate => N-(L-Arginino)succinate. ATP + L-Citrulline + L-Aspartate <=> AMP + Diphosphate + N-(L-Arginino)succinate (R01954, EC 6.3.4.5). Catalysed by argininosuccinate synthase: CEW81_02970.
N-(L-Arginino)succinate => Fumarate. N-(L-Arginino)succinate <=> Fumarate + L-Arginine (R01086, EC 4.3.2.1). Catalysed by argininosuccinate lyase: argH (CEW81_24230).

## Compounds on the reference map, across all species
Ammonia; Pyruvate; L-Glutamate; 2-Oxoglutarate; Oxaloacetate; L-Alanine; Succinate; L-Aspartate; L-Glutamine; Fumarate; L-Asparagine; Citrate; Carbamoyl phosphate; Succinate semialdehyde; 4-Aminobutanoate; D-Glucosamine 6-phosphate; D-Aspartate; N-Carbamoyl-L-aspartate; 2-Oxoglutaramate; N-Acetyl-L-aspartate; 2-Oxosuccinamate; 5-Phosphoribosylamine; N-(L-Arginino)succinate; N6-(1,2-Dicarboxyethyl)-AMP; (S)-1-Pyrroline-5-carboxylate; N-Acetylaspartylglutamate; beta-Citryl-L-glutamate; N-Acetylaspartylglutamylglutamate

## Related pathways
Glycolysis / Gluconeogenesis; Citrate cycle (TCA cycle); Arginine biosynthesis; Purine metabolism; Pyrimidine metabolism; Glycine, serine and threonine metabolism; Monobactam biosynthesis; Lysine biosynthesis; Arginine and proline metabolism; Histidine metabolism; beta-Alanine metabolism; D-Amino acid metabolism; Glutathione metabolism; Amino sugar and nucleotide sugar metabolism; Pyruvate metabolism; Glyoxylate and dicarboxylate metabolism; Butanoate metabolism; Nicotinate and nicotinamide metabolism; Pantothenate and CoA biosynthesis; Porphyrin metabolism; Nitrogen metabolism
